Xylene degradation in Acinetobacter parvus DSM 16617 = CIP 108168
Subsystem of 981333.9 (emmamglass/ProbioticsAndWomensHealth), a genome-scale metabolic model of Acinetobacter parvus DSM 16617 = CIP 108168. It holds 5 reactions and 2 genes.
The model file names no subsystems; reactions are grouped by the subsystem or pathway that their identifiers have in BiGG, VMH, KEGG or MetaCyc, so a group may be only a fragment of its pathway.
The model names genes by KEGG entries, such as buf:D8682_03280. These are probably homologs, not this organism's own genes.

reaction | equation | compartment | EC | gene rule | PMID
rxn03603 | Toluate + NADPH + O2 + H+ -> 4-Methylcyclohexa-3,5-diene-1,2-cis-diol-1-carboxylic acid + NADP | cytosol | 1.14.12.- | buf:D8682_03280 | -
rxn03728 | o-Toluate + NADH + O2 + H+ -> 1,2-Dihydroxy-6-methylcyclohexa-3,5-dienecarboxylate + NAD | cytosol | 1.14.12.- | buf:D8682_03280 | -
benzoate 1,2-dioxygenase | NADH + O2 + H+ + Toluate -> 4-Methylcyclohexa-3,5-diene-1,2-cis-diol-1-carboxylic acid + NAD | cytosol | 1.14.12.- | buf:D8682_03280 | -
benzoate 1,2-dioxygenase | m-toluate + NADH + O2 + H+ -> 1,2-Dihydroxy-3-methylcyclohexa-3,5-dienecarboxylate + NAD | cytosol | 1.14.12.- | buf:D8682_03280 | -
2-Hydroxy-5-Methyl-Cis,Cis-Muconate 2-Oxo-5-Methyl-Cis-Muconate Isomerase | 2-Hydroxy-5-methyl-cis,cis-muconate <-> 2-Oxo-5-methyl-cis-muconate | cytosol | 5.3.2.- | chro:CXB49_03850 | -

Genes: buf:D8682_03280, chro:CXB49_03850